Organism: Mus musculus
Category: Metabolic
Propagated by homology from PW022381

Summary:
A triglyceride (TG, triacylglycerol, TAG, or triacylglyceride) is an ester derived from glycerol and three fatty acids. Triglycerides are the main constituents of body fat in humans and other animals, as well as vegetable fat. They are also present in the blood to enable the bidirectional transference of adipose fat and blood glucose from the liver, and are a major component of human skin oils (Wikipedia). De novo biosynthesis of triglycerides is also known as the phosphatidic acid pathway, and it is mainly associated with the liver and adipose tissue. All membrane-localized enzymes are coloured dark green in the image. First, dihydroxyacetone phosphate (or glycerone phosphate) from glycolysis is used by the cytosolic enzyme glycerol-3-phosphate dehydrogenase [NAD(+)] to synthesize sn-glycerol 3-phosphate. Second, the mitochondrial outer membrane enzyme glycerol-3-phosphate acyltransferase esterifies an acyl-group to the sn-1 position of sn-glycerol 3-phosphate to form 1-acyl-sn-glycerol 3-phosphate (lysophosphatidic acid or LPA). The next three steps are localized to the endoplasmic reticulum membrane. The enzyme 1-acyl-sn-glycerol-3-phosphate acyltransferase converts LPA into phosphatidic acid (1,2-diacyl-sn-glycerol 3-phosphate) by esterifying an acyl-group to the sn-2 position of the glycerol backbone. Next, magnesium-dependent phosphatidate phosphatase catalyzes the conversion of phosphatidic acid into diacylglycerol. Last, the enzyme diacylglycerol O-acyltransferase synthesizes triacylglycerol from diacylglycerol and a fatty acyl-CoA.

Reactions and transport:
1. NADH + Dihydroxyacetone phosphate + Hydrogen Ion => NAD + Glycerol 3-phosphate; catalysed by Glycerol-3-phosphate dehydrogenase [NAD(+)], cytoplasmic (Gpd1)
2. Palmitoleyl-CoA + Glycerol 3-phosphate => Coenzyme A + LPA(16:1(9Z)/0:0); catalysed by Glycerol-3-phosphate acyltransferase 1, mitochondrial (Gpam)
3. Transport: LPA(16:1(9Z)/0:0) [Mitochondrial Outer Membrane] => LPA(16:1(9Z)/0:0) [Endoplasmic Reticulum Membrane]
4. LPA(16:1(9Z)/0:0) + Docosadienoyl-CoA => Coenzyme A + PA(16:1(9Z)/22:2(13Z,16Z)); catalysed by 1-acyl-sn-glycerol-3-phosphate acyltransferase beta (Agpat2)
5. Water + PA(16:1(9Z)/22:2(13Z,16Z)) => DG(16:1(9Z)/22:2(13Z,16Z)/0:0) + Phosphate; catalysed by Phosphatidate phosphatase LPIN1 (Lpin1)
6. Osbondoyl-CoA + DG(16:1(9Z)/22:2(13Z,16Z)/0:0) => Coenzyme A + TG(16:1(9Z)/22:2(13Z,16Z)/22:5(4Z,7Z,10Z,13Z,16Z)); catalysed by Diacylglycerol O-acyltransferase 1 (Dgat1)

Linked pathways:
Glycolysis via Dihydroxyacetone phosphate

Proteins:
Diacylglycerol O-acyltransferase 1 (Dgat1, Q9Z2A7); Glycerol-3-phosphate acyltransferase 1, mitochondrial (Gpam, Q61586); Phosphatidate phosphatase LPIN1 (Lpin1, Q91ZP3); 1-acyl-sn-glycerol-3-phosphate acyltransferase beta (Agpat2, Q8K3K7); Glycerol-3-phosphate dehydrogenase [NAD(+)], cytoplasmic (Gpd1, P13707)

Metabolites:
Coenzyme A; DG(16:1(9Z)/22:2(13Z,16Z)/0:0); Dihydroxyacetone phosphate; Docosadienoyl-CoA; Glycerol 3-phosphate; Hydrogen Ion; LPA(16:1(9Z)/0:0); NAD; NADH; Osbondoyl-CoA; PA(16:1(9Z)/22:2(13Z,16Z)); Palmitoleyl-CoA; Phosphate; TG(16:1(9Z)/22:2(13Z,16Z)/22:5(4Z,7Z,10Z,13Z,16Z)); Water

References:
PMID 8944226

Pathway: De Novo Triacylglycerol Biosynthesis TG(16:1(9Z)/22:2(13Z,16Z)/22:5(4Z,7Z,10Z,13Z,16Z)) (SMP0065771, PW066781)